Path2Models BMID000000140561: Phenylalanine metabolism
Organism: Arcobacter nitrofigilis (strain ATCC 33309 / DSM 7299 / LMG 7604 / NCTC 12251 / CI)
9 reactions and 7 genes.
The model assigns no subsystems; reactions are grouped by the KEGG pathway of their KEGG reaction, so a group may be only a fragment of its pathway. Arrows are two-way because the pipeline did not curate directions.

1. 4-hydroxy-2-oxopentanoate pyruvate-lyase (acetaldehyde-forming), EC 4.1.3.39
   pyruvate + acetaldehyde <=> 4-hydroxy-2-oxopentanoate  (intracellular)
   Genes: Arnit_0945
   KEGG R00750

2. L-Phenylalanine:2-oxoglutarate aminotransferase, EC 2.6.1.1, 2.6.1.24, 2.6.1.42, 2.6.1.5, 2.6.1.57, 2.6.1.58, 2.6.1.60, 2.6.1.7, 2.6.1.9
   2-oxoglutarate + L-phenylalanine <=> keto-phenylpyruvate + L-glutamate  (intracellular)
   Genes: Arnit_0429 or Arnit_2066
   KEGG R00694

3. D-phenylalanine:acceptor oxidoreductase (deaminating), EC 1.4.99.1
   H2O + D-phenylalanine zwitterion + an oxidized electron acceptor <=> NH4(+) + keto-phenylpyruvate + AH2  (intracellular)
   Genes: Arnit_0948 or Arnit_1090
   KEGG R01374

4. L-phenylalanine:NAD+ oxidoreductase (deaminating), EC 1.4.1.20, 1.4.1.9
   H2O + NAD(+) + L-phenylalanine <=> H(+) + NADH(2-) + NH4(+) + keto-phenylpyruvate  (intracellular)
   Genes: Arnit_0429 or Arnit_2066
   KEGG R00688

5. (S)-3-hydroxyacyl-CoA:NAD+ oxidoreductase, EC 1.1.1.157, 1.1.1.35
   H(+) + NADH(2-) + 3-oxoadipyl-CoA(5-) <=> 3-hydroxyadipyl-CoA + NAD(+)  (intracellular)
   Genes: Arnit_1347
   KEGG R06941

6. (3S)-3-hydroxyacyl-CoA hydro-lyase, EC 4.2.1.17
   H2O + 2,3-didehydroadipoyl-CoA <=> 3-hydroxyadipyl-CoA  (intracellular)
   Genes: Arnit_1347
   KEGG R06942

7. L-Phenylalanine:oxygen oxidoreductase (deaminating), EC 1.4.3.2
   H2O + dioxygen + L-phenylalanine <=> NH4(+) + keto-phenylpyruvate + hydrogen peroxide  (intracellular)
   Genes: Arnit_0429 or Arnit_2066
   KEGG R00689

8. L-phenylalanine:pyruvate aminotransferase, EC 2.6.1.58
   pyruvate + L-phenylalanine <=> keto-phenylpyruvate + L-alanine zwitterion  (intracellular)
   Genes: Arnit_0429 or Arnit_2066
   KEGG R00692

9. N-Benzoylglycine amidohydrolase, EC 3.5.1.32
   benzoate + glycine <=> N-benzoylglycine + H2O  (intracellular)
   Genes: Arnit_1214
   KEGG R01424